rosmarinic acid biosynthesis II in Brevundimonas naejangsanensis
Subsystem of Brevundimonas-naejangsanensis (paromita98/RECONSTRUCTION-OF-GENOME-SCALE-METABOLIC-MODEL), a genome-scale metabolic model of Brevundimonas naejangsanensis. It holds 7 reactions and 2 genes.

1. Phenyllactate:NAD+ oxidoreductase (rxn00997_c0), EC 1.1.1.110, 1.1.1.222
   NAD + PLCT <=> H+ + NADH + Phenylpyruvate  (cytosol)

2. Phenyllactate:NADP+ oxidoreductase (rxn00998_c0), EC 1.1.1.110, 1.1.1.222
   NADP + PLCT <=> H+ + NADPH + Phenylpyruvate  (cytosol)

3. L-Tyrosine,tetrahydrobiopterin:oxygen oxidoreductase (3-hydroxylating) (rxn01326_c0), EC 1.14.16.2
   O2 + L-Tyrosine + Tetrahydrobiopterin => H2O + Dihydrobiopterin + L-Dopa  (cytosol)

4. 3,4-Dihydroxy-L-phenylalanine:2-oxoglutarate aminotransferase (rxn01496_c0), EC 2.6.1.49
   2-Oxoglutarate + L-Dopa <=> L-Glutamate + 3-(3,4-Dihydroxyphenyl)pyruvate  (cytosol)
   Genes: NZ_CP032707_1_1326557_1327960 or NZ_CP032707_1_2027115_2025832

5. 4-hydroxyphenyllactate:NAD+ oxidoreductase (rxn02392_c0), EC 1.1.1.110, 1.1.1.222
   NAD + HPL <=> H+ + NADH + p-hydroxyphenylpyruvate  (cytosol)

6. 4-Hydroxyphenyllactate:NADP+ oxidoreductase (rxn02394_c0), EC 1.1.1.110, 1.1.1.222
   NADP + HPL <=> H+ + NADPH + p-hydroxyphenylpyruvate  (cytosol)

7. L-tyrosine,tetrahydrobiopterin:oxygen oxidoreductase(3-hydroxylating) (rxn04990_c0), EC 1.14.16.2
   O2 + L-Tyrosine + Tetrahydrobiopterin => L-Dopa + 4a-Hydroxytetrahydrobiopterin  (cytosol)

Genes: NZ_CP032707_1_1326557_1327960, NZ_CP032707_1_2027115_2025832